One subsystem of . (ModelSEED/MicrobiomeNotebooks), a genome-scale metabolic model of Eggerthella lenta DSM 2243: 39 reactions and 31 genes.
The model file names no subsystems; reactions are grouped by the subsystem or pathway that their identifiers have in BiGG, VMH, KEGG or MetaCyc, so a group may be only a fragment of its pathway.

1. ATP:CMP phosphotransferase, EC 2.7.4.14, 2.7.4.25
   ATP + CMP + H+ <=> ADP + CDP  (cytosol)
   Genes: LPHMCO_00580 or LPHMCO_06775

2. 2'-Deoxycytidine diphosphate:oxidized-thioredoxin 2'-oxidoreductase, EC 1.17.4.1
   CDP + trdrd => H2O + dCDP + trdox  (cytosol)
   Genes: LPHMCO_11680 and LPHMCO_11675

3. ATP:dCDP phosphotransferase, EC 2.7.4.6
   ATP + dCDP <=> ADP + dCTP  (cytosol)
   Genes: LPHMCO_06345

4. dCTP aminohydrolase (dUMP-forming), EC 3.5.4.30
   2 H2O + dCTP => PPi + NH3 + H+ + dUMP  (cytosol)
   Genes: LPHMCO_06330

5. ATP:dUMP phosphotransferase, EC 2.7.4.4, 2.7.4.9
   ATP + H+ + dUMP <=> ADP + dUDP  (cytosol)
   Genes: LPHMCO_05795

6. ATP:dUDP phosphotransferase, EC 2.7.4.6
   ATP + dUDP <=> ADP + dUTP  (cytosol)
   Genes: LPHMCO_06345

7. dUTP nucleotidohydrolase, EC 3.6.1.19, 3.6.1.23
   H2O + dUTP => PPi + 2 H+ + dUMP  (cytosol)
   Genes: LPHMCO_08160

8. 2'-Deoxyuridine 5'-monophosphate phosphohydrolase, EC 3.1.3.5
   H2O + dUMP => Phosphate + Deoxyuridine  (cytosol)
   Genes: LPHMCO_01035 or LPHMCO_02930 or LPHMCO_03670

9. deoxyuridine:orthophosphate 2-deoxy-D-ribosyltransferase, EC 2.4.2.1, 2.4.2.23, 2.4.2.3
   Phosphate + Deoxyuridine <=> Uracil + deoxyribose-1-phosphate  (cytosol)
   Genes: LPHMCO_09580

10. UMP:diphosphate phospho-alpha-D-ribosyltransferase, EC 2.4.2.9
   Uracil + PRPP => PPi + H+ + UMP  (cytosol)
   Genes: LPHMCO_05255 and LPHMCO_08485

11. Uridine 5'-monophosphate phosphohydrolase, EC 3.1.3.5
   H2O + UMP => Phosphate + Uridine  (cytosol)
   Genes: LPHMCO_01035 or LPHMCO_02930 or LPHMCO_03670

12. ATP:UMP phosphotransferase, EC 2.7.4.14, 2.7.4.22, 2.7.4.4
   ATP + H+ + UMP <=> ADP + UDP  (cytosol)
   Genes: LPHMCO_12590

13. RXN-8850, EC 2.1.1.148
   NADPH + H+ + 5-10-Methylenetetrahydrofolate + dUMP <=> NADP + Tetrahydrofolate + dTMP  (cytosol)
   Genes: LPHMCO_05710

14. Thymidylate 5'-phosphohydrolase, EC 3.1.3.35, 3.1.3.5
   H2O + dTMP => Phosphate + Thymidine  (cytosol)
   Genes: LPHMCO_01035 or LPHMCO_02930 or LPHMCO_03670

15. ATP:dTMP phosphotransferase, EC 2.7.4.12, 2.7.4.13, 2.7.4.9
   ATP + H+ + dTMP <=> ADP + dTDP  (cytosol)
   Genes: LPHMCO_05795

16. ATP:dTDP phosphotransferase, EC 2.7.4.6
   ATP + dTDP <=> ADP + TTP  (cytosol)
   Genes: LPHMCO_06345

17. ATP:dCMP phosphotransferase, EC 2.7.4.14, 2.7.4.25
   ATP + H+ + dCMP <=> ADP + dCDP  (cytosol)
   Genes: LPHMCO_00580 or LPHMCO_06775

18. NADPH:oxidized-thioredoxin oxidoreductase, EC 1.6.4.5, 1.8.1.9
   NADPH + H+ + trdox <=> NADP + trdrd  (cytosol)
   Genes: LPHMCO_09595

19. 2'-Deoxyuridine 5'-triphosphate:oxydized-thioredoxin 2'-oxidoreductase, EC 1.17.4.2
   CTP + trdrd => H2O + dCTP + trdox  (cytosol)
   Genes: LPHMCO_13090 or LPHMCO_13895 or LPHMCO_15165

20. 2'-Deoxyuridine 5'-triphosphate:oxydized-thioredoxin 2'-oxidoreductase, EC 1.17.4.2
   UTP + trdrd => H2O + dUTP + trdox  (cytosol)
   Genes: LPHMCO_13090 or LPHMCO_13895 or LPHMCO_15165

21. 2'-Deoxyuridine 5'-diphosphate:oxidized-thioredoxin 2'-oxidoreductase, EC 1.17.4.1
   UDP + trdrd => H2O + dUDP + trdox  (cytosol)
   Genes: LPHMCO_11680 and LPHMCO_11675

22. ATP:CDP phosphotransferase, EC 2.7.4.6
   ATP + CDP <=> ADP + CTP  (cytosol)
   Genes: LPHMCO_06345

23. CTP diphosphohydrolase (diphosphate-forming), EC 3.6.1.-, 3.6.1.65, 3.6.1.8
   H2O + CTP => PPi + CMP + 2 H+  (cytosol)
   Genes: LPHMCO_01155

24. ATP:2'-deoxy-5-hydroxymethylcytidine-5'-diphosphate phosphotransferase, EC 2.7.4.6
   ATP + 2'-Deoxy-5-hydroxymethylcytidine-5'-diphosphate => ADP + 2'-Deoxy-5-hydroxymethylcytidine-5'-triphosphate  (cytosol)
   Genes: LPHMCO_06345

25. 2'-Deoxycytidine 5'-monophosphate phosphohydrolase, EC 3.1.3.-, 3.1.3.5
   H2O + dCMP => Phosphate + Deoxycytidine  (cytosol)
   Genes: LPHMCO_01035 or LPHMCO_02930 or LPHMCO_03670

26. Deoxycytidine aminohydrolase, EC 3.5.4.14, 3.5.4.5
   H2O + H+ + Deoxycytidine => NH3 + Deoxyuridine  (cytosol)
   Genes: LPHMCO_05260

27. dCMP aminohydrolase, EC 3.5.4.12
   H2O + H+ + dCMP => NH3 + dUMP  (cytosol)
   Genes: LPHMCO_05260

28. (S)-Dihydroorotate amidohydrolase, EC 3.5.2.3
   H2O + S-Dihydroorotate <=> H+ + N-Carbamoyl-L-aspartate  (cytosol)
   Genes: LPHMCO_08475

29. Cytidine-5'-monophosphate phosphohydrolase, EC 3.1.3.5, 3.1.3.91
   H2O + CMP => Phosphate + Cytidine  (cytosol)
   Genes: LPHMCO_01035 or LPHMCO_02930 or LPHMCO_03670

30. Cytidine aminohydrolase, EC 3.5.4.5
   H2O + H+ + Cytidine => NH3 + Uridine  (cytosol)
   Genes: LPHMCO_05260

31. hydrogen-carbonate:L-glutamine amido-ligase (ADP-forming, carbamate-phosphorylating), EC 6.3.5.5
   H2O + 2 ATP + L-Glutamine + H2CO3 => 2 ADP + Phosphate + L-Glutamate + 2 H+ + Carbamoylphosphate  (cytosol)
   Genes: LPHMCO_08460 and LPHMCO_08465

32. Carbamoyl-phosphate:L-aspartate carbamoyltransferase, EC 2.1.3.2
   L-Aspartate + Carbamoylphosphate => Phosphate + H+ + N-Carbamoyl-L-aspartate  (cytosol)
   Genes: LPHMCO_08480

33. (S)-dihydroorotate:NAD+ oxidoreductase, EC 1.3.1.14, 1.3.3.2
   NAD + S-Dihydroorotate <=> NADH + H+ + Orotate  (cytosol)
   Genes: LPHMCO_08435 or LPHMCO_08430

34. Orotidine-5'-phosphate:diphosphate phospho-alpha-D-ribosyl-transferase, EC 2.4.2.10
   PRPP + Orotate => PPi + H+ + Orotidylic acid  (cytosol)
   Genes: LPHMCO_01500

35. orotidine-5'-phosphate carboxy-lyase (UMP-forming), EC 4.1.1.23
   H+ + Orotidylic acid => CO2 + UMP  (cytosol)
   Genes: LPHMCO_08425

36. ATP:UDP phosphotransferase, EC 2.7.4.6
   ATP + UDP <=> ADP + UTP  (cytosol)
   Genes: LPHMCO_06345

37. Uridine triphosphate pyrophosphohydrolase, EC 3.6.1.19, 3.6.1.8
   H2O + UTP => PPi + 2 H+ + UMP  (cytosol)
   Genes: LPHMCO_01155

38. UTP:L-glutamine amido-ligase (ADP-forming), EC 6.3.4.2
   H2O + ATP + L-Glutamine + UTP => ADP + Phosphate + L-Glutamate + CTP + 2 H+  (cytosol)
   Genes: LPHMCO_10730

39. UTP:ammonia ligase(ADP-forming), EC 6.3.4.2
   ATP + NH3 + UTP => ADP + Phosphate + CTP + 2 H+  (cytosol)
   Genes: LPHMCO_10730

Genes: LPHMCO_00580, LPHMCO_06775, LPHMCO_06345, LPHMCO_01035, LPHMCO_02930, LPHMCO_03670, LPHMCO_13090, LPHMCO_13895, LPHMCO_15165, LPHMCO_08425, LPHMCO_05260, LPHMCO_01500, LPHMCO_08475, LPHMCO_01155, LPHMCO_05255, LPHMCO_08485, LPHMCO_10730, LPHMCO_08480, LPHMCO_08460, LPHMCO_08465, LPHMCO_06330, LPHMCO_08435, LPHMCO_08430, LPHMCO_05795, LPHMCO_11680, LPHMCO_11675, LPHMCO_12590, LPHMCO_09580, LPHMCO_08160, LPHMCO_09595, LPHMCO_05710

Subsystem: Pyrimidine metabolism